De Novo Triacylglycerol Biosynthesis TG(22:0/20:4(5Z,8Z,11Z,14Z)/18:3(9Z,12Z,15Z)) (PW171381)

Organism: Rattus norvegicus
Category: Metabolic
Propagated by homology from PW020743

Description:
A triglyceride (TG, triacylglycerol, TAG, or triacylglyceride) is an ester derived from glycerol and three fatty acids. Triglycerides are the main constituents of body fat in humans and other animals, as well as vegetable fat. They are also present in the blood to enable the bidirectional transference of adipose fat and blood glucose from the liver, and are a major component of human skin oils. (Wikipedia) De novo biosynthesis of triglycerides is also known as the phosphatidic acid pathway, and it is mainly associated with the liver and adipose tissue. All membrane-localized enzymes are coloured dark green in the image. First, dihydroxyacetone phosphate (or glycerone phosphate) from glycolysis is used by the cytosolic enzyme glycerol-3-phosphate dehydrogenase [NAD(+)] to synthesize sn-glycerol 3-phosphate. Second, the mitochondrial outer membrane enzyme glycerol-3-phosphate acyltransferase esterifies an acyl-group to the sn-1 position of sn-glycerol 3-phosphate to form 1-acyl-sn-glycerol 3-phosphate (lysophosphatidic acid or LPA). The next three steps are localized to the endoplasmic reticulum membrane. The enzyme 1-acyl-sn-glycerol-3-phosphate acyltransferase converts LPA into phosphatidic acid (1,2-diacyl-sn-glycerol 3-phosphate) by esterifying an acyl-group to the sn-2 position of the glycerol backbone. Next, magnesium-dependent phosphatidate phosphatase catalyzes the conversion of phosphatidic acid into diacylglycerol. Last, the enzyme diacylglycerol O-acyltransferase synthesizes triacylglycerol from diacylglycerol and a fatty acyl-CoA.

Reactions among these elements:
1. Dihydroxyacetone phosphate + NADH => Glycerol 3-phosphate + NAD; enzyme: Glycerol-3-phosphate dehydrogenase [NAD(+)], cytoplasmic
2. Docosanoyl-CoA + Glycerol 3-phosphate => Coenzyme A + LysoPA(22:0/0:0); enzyme: Glycerol-3-phosphate acyltransferase (Gpat2)
3. LysoPA(22:0/0:0) + Arachidonyl-CoA => Coenzyme A + PA(22:0/20:4(5Z,8Z,11Z,14Z)); enzyme: 1-Acyl-sn-glycerol-3-phosphate acyltransferase
4. PA(22:0/20:4(5Z,8Z,11Z,14Z)) + Water => DG(22:0/20:4(5Z,8Z,11Z,14Z)/0:0) + Phosphate; enzyme: Phosphatidate phosphatase
5. DG(22:0/20:4(5Z,8Z,11Z,14Z)/0:0) + α-Linolenoyl-CoA => TG(22:0/20:4(5Z,8Z,11Z,14Z)/18:3(9Z,12Z,15Z)) + Coenzyme A; enzyme: Diacylglycerol O-acyltransferase

Proteins:
Glycerol-3-phosphate dehydrogenase [NAD(+)], cytoplasmic (Gpd1, Q5I0F4)

Metabolites:
Arachidonyl-CoA; Coenzyme A; DG(22:0/20:4(5Z,8Z,11Z,14Z)/0:0); Dihydroxyacetone phosphate; Docosanoyl-CoA; Glycerol 3-phosphate; Hydrogen Ion; LysoPA(22:0/0:0); NAD; NADH; PA(22:0/20:4(5Z,8Z,11Z,14Z)); Phosphate; TG(22:0/20:4(5Z,8Z,11Z,14Z)/18:3(9Z,12Z,15Z)); Water; α-Linolenoyl-CoA